NL_bin_6_pep (JianfengLiu1/Biohydrogen_GEMs_iMeta): Galactose metabolism
Organism: an organism or community that the file does not name
3 reactions and 1 gene.
The model file names no subsystems; reactions are grouped by the subsystem or pathway that their identifiers have in BiGG, VMH, KEGG or MetaCyc, so a group may be only a fragment of its pathway.

- CTP + D-Tagatose 6-phosphate => CDP + H+ + D-Tagatose 1,6-biphosphate in the cytosol. CT6PT, encoded by NL_bin_6_GM000608.
- Alpha-D-Galactose 1-phosphate + H+ + UTP <=> Diphosphate + UDPgalactose in the cytosol. Galactose 1 phosphate uridylyltransferase (EC 2.7.7.10, 2.7.7.64), no gene assigned.
- D-Tagatose 6-phosphate + UTP => H+ + D-Tagatose 1,6-biphosphate + UDP in the cytosol. UT6PT, encoded by NL_bin_6_GM000608.